Cardiolipin Biosynthesis CL(14:0/16:1(9Z)/22:6(4Z,7Z,10Z,13Z,16Z,19Z)/14:0) (SMP0200289)

Organism: Homo sapiens
Category: Metabolite Pathway / Metabolic

Summary
Cardiolipin (CL) is an important component of the inner mitochondrial membrane where it constitutes about 20% of the total lipid composition. It is essential for the optimal function of numerous enzymes that are involved in mitochondrial energy metabolism (Wikipedia). Cardiolipin biosynthesis occurs mainly in the mitochondria, but there also exists an alternative synthesis route for CDP-diacylglycerol that takes place in the endoplasmic reticulum. This second route may supplement this pathway. All membrane-localized enzymes are coloured dark green in the image. First, dihydroxyacetone phosphate (or glycerone phosphate) from glycolysis is used by the cytosolic enzyme glycerol-3-phosphate dehydrogenase [NAD(+)] to synthesize sn-glycerol 3-phosphate. Second, the mitochondrial outer membrane enzyme glycerol-3-phosphate acyltransferase esterifies an acyl-group to the sn-1 position of sn-glycerol 3-phosphate to form 1-acyl-sn-glycerol 3-phosphate (lysophosphatidic acid or LPA). Third, the enzyme 1-acyl-sn-glycerol-3-phosphate acyltransferase converts LPA into phosphatidic acid (PA or 1,2-diacyl-sn-glycerol 3-phosphate) by esterifying an acyl-group to the sn-2 position of the glycerol backbone. PA is then transferred to the inner mitochondrial membrane to continue cardiolipin synthesis. Fourth, magnesium-dependent phosphatidate cytidylyltransferase catalyzes the conversion of PA into CDP-diacylglycerol. Fifth, CDP-diacylglycerol--glycerol-3-phosphate 3-phosphatidyltransferase synthesizes phosphatidylglycerophosphate (PGP). Sixth, phosphatidylglycerophosphatase and protein-tyrosine phosphatase dephosphorylates PGP to form phosphatidylglycerol (PG). Last, cardiolipin synthase catalyzes the synthesis of cardiolipin by transferring a phosphatidyl group from a second CDP-diacylglycerol to PG. It requires a divalent metal cation cofactor.

Proteins
Glycerol-3-phosphate dehydrogenase [NAD(+)], cytoplasmic (GPD1, P21695); 1-Acyl-sn-glycerol-3-phosphate acyltransferase epsilon (AGPAT5, Q9NUQ2); Phosphatidate cytidylyltransferase 2 (CDS2, O95674); CDP-diacylglycerol--glycerol-3-phosphate 3-phosphatidyltransferase, mitochondrial (PGS1, Q32NB8); Phosphatidylglycerophosphatase and protein-tyrosine phosphatase 1 (PTPMT1, Q8WUK0); Cardiolipin synthase (CRLS1, Q9UJA2); Glycerol-3-phosphate acyltransferase

Genes in the diagram
GPAM

Metabolites
CDP-DG(14:0/16:1(9Z)); Coenzyme A; Cytidine monophosphate; Cytidine triphosphate; Dihydroxyacetone phosphate; Glycerol 3-phosphate; Hydrogen Ion; LysoPA(14:0/0:0); NAD; NADH; PA(14:0/16:1(9Z)); Palmitoleyl-CoA; PG(16:0/16:0); PGP(14:0/16:1(9Z)); Phosphate; Pyrophosphate; Tetradecanoyl-CoA ; Water

Reactions among these elements
1. Dihydroxyacetone phosphate + NADH => Glycerol 3-phosphate + NAD; enzyme: Glycerol-3-phosphate dehydrogenase [NAD(+)], cytoplasmic (GPD1)
2. CDP-DG(14:0/16:1(9Z)) + Glycerol 3-phosphate => PGP(14:0/16:1(9Z)) + Cytidine monophosphate; enzyme: CDP-diacylglycerol--glycerol-3-phosphate 3-phosphatidyltransferase, mitochondrial
3. Tetradecanoyl-CoA  + Glycerol 3-phosphate => Coenzyme A + LysoPA(14:0/0:0); enzyme: Glycerol-3-phosphate acyltransferase (GPAM), glycerol-3-phosphate acyltransferase
4. LysoPA(14:0/0:0) + Palmitoleyl-CoA => Coenzyme A + PA(14:0/16:1(9Z)); enzyme: 1-Acyl-sn-glycerol-3-phosphate acyltransferase epsilon

References
PMID 16678169, PMID 21173190, PMID 22409430, PMID 16460752, PMID 24549054, PMID 7772607, PMID 14702039, PMID 17974005